One subsystem of AGORA2 Actinobacillus pleuropneumoniae L20, a genome-scale metabolic model of Actinobacillus pleuropneumoniae L20, version 2.01: 7 reactions and 6 genes.

reaction | equation | compartment | EC | gene rule | PMID
Ferrochelatase, Cytosol | Fe2+ + Protoporphyrin => 2 H+ + Protoheme | cytosol | - | g.1403.peg.1925 | -
glutamate-1-semialdehyde aminotransferase | L-Glutamate 1-semialdehyde <=> 5-Amino-4-oxopentanoate | cytosol | 5.4.3.8 | g.1403.peg.360 | -
Porphobilinogen Synthase | 2 5-Amino-4-oxopentanoate => 2 H2O + H+ + Porphobilinogen | cytosol | 4.2.1.24 | g.1403.peg.1129 | -
Hydroxymethylbilane Synthase | H2O + 4 Porphobilinogen => Hydroxymethylbilane + 4 Ammonium | cytosol | 2.5.1.61, 4.3.1.8 | g.1403.peg.930 | -
Uroporphyrinogen-Iii Synthase | Hydroxymethylbilane => H2O + Uroporphyrinogen III | cytosol | 4.2.1.75 | g.1403.peg.366 | -
Uroporphyrinogen Decarboxylase (Uroporphyrinogen Iii) | 4 H+ + Uroporphyrinogen III => 4 CO2 + Coproporphyrinogen III | cytosol | 4.1.1.37 | g.1403.peg.672 | -
uroporphyrinogen decarboxylase (uroporphyrinogen I) | UroporphyrinogenI + 4 H+ => 4 CO2 + Coproporphyrinogen I | cytosol | 4.1.1.37 | g.1403.peg.672 | -

Subsystem: Heme synthesis